One subsystem of Alcanivorax-pacificus (paromita98/RECONSTRUCTION-OF-GENOME-SCALE-METABOLIC-MODEL), a genome-scale metabolic model of Isoalcanivorax pacificus: 5 reactions and 1 gene.

1. N-Carbamoyl-beta-alanine amidohydrolase, EC 3.5.1.6
   H2O + 2 H+ + 3-Ureidopropanoate → CO2 + NH3 + beta-Alanine  (cytosol)
   Genes: NZ_CP004387_1_2227694_2228587
   KEGG R00905; MetaNetX MNXR96347

2. 3-Ureidoisobutyrate amidohydrolase, EC 3.5.1.6
   H2O + 2 H+ + 3-Ureidoisobutyrate → CO2 + NH3 + 3-Aminoisobutanoate  (cytosol)
   Genes: NZ_CP004387_1_2227694_2228587

3. alpha-fluoro-beta-ureidopropionic acid amidohydrolase, EC 3.5.1.6
   H2O + 2 H+ + 2-Fluoro-3-ureidopropionic acid → CO2 + NH3 + alpha-Fluoro-beta-alanine  (cytosol)
   Genes: NZ_CP004387_1_2227694_2228587
   KEGG R08228; MetaNetX MNXR95504

4. 3-Ureidoisobutyrate amidohydrolase, EC 3.5.1.6
   H2O + 2 H+ + 3-Ureidoisobutyrate → CO2 + NH3 + D-3-Amino-isobutanoate  (cytosol)
   Genes: NZ_CP004387_1_2227694_2228587

5. 3-Ureidoisobutyrate amidohydrolase, EC 3.5.1.6
   H2O + 2 H+ + 3-Ureidoisobutyrate → CO2 + NH3 + L-3-Amino-isobutyrate  (cytosol)
   Genes: NZ_CP004387_1_2227694_2228587

Subsystem: uracil degradation I (reductive)